Metabolic pathways - Leptospira biflexa serovar Patoc Patoc 1 (Paris) (part 6 of 6)
KEGG pathway lbi01100
Organism: Leptospira biflexa serovar Patoc Patoc 1 (Paris) (Prokaryotes > Bacteria > Spirochaetota > Leptospira)
Genes are placed on KEGG's reference pathway by orthology. The organism may not use every step.

Further reactions
- Biotin <=> Biotinyl-5'-AMP. ATP + Biotin <=> Diphosphate + Biotinyl-5'-AMP (R01074, EC 6.3.4.15). Catalysed by BirA family transcriptional regulator, biotin operon repressor / biotin---[acetyl-CoA-carboxylase] ligase: birA (LEPBI_I3273).
- Biotinyl-5'-AMP <=> Holo-[carboxylase]. Biotinyl-5'-AMP + Apo-[carboxylase] <=> AMP + Holo-[carboxylase] (R05145, EC 6.3.4.15). Catalysed by BirA family transcriptional regulator, biotin operon repressor / biotin---[acetyl-CoA-carboxylase] ligase: birA.
- HCO3- <=> CO2. HCO3- + H+ <=> CO2 + H2O (R10092, EC 4.2.1.1). Catalysed by carbonic anhydrase: Putative permease (LEPBI_I1695), LEPBI_II0269.
- Maltose <=> D-Glucose. Maltose + H2O <=> 2 D-Glucose (R00028, EC 3.2.1.20). Catalysed by alpha-glucosidase: LEPBI_I2284, LEPBI_I3386.
- Maltose <=> D-Glucose. Amylose + n D-Glucose <=> n Maltose (R05196, EC 2.4.1.25). Catalysed by 4-alpha-glucanotransferase: malQ.
- S-Adenosyl-L-homocysteine <=> S-Inosyl-L-homocysteine. S-Adenosyl-L-homocysteine + H2O <=> S-Inosyl-L-homocysteine + Ammonia (R00193, EC 3.5.4.28). Catalysed by 5-methylthioadenosine/S-adenosylhomocysteine deaminase: LEPBI_I1151.
- 4a-Hydroxytetrahydrobiopterin <=> Dihydrobiopterin. 4a-Hydroxytetrahydrobiopterin <=> Dihydrobiopterin + H2O (R04734, EC 4.2.1.96). Catalysed by 4a-hydroxytetrahydrobiopterin dehydratase: LEPBI_I0819.
- Sphinganine <=> Dihydroceramide. Dihydroceramide + H2O <=> Fatty acid + Sphinganine (R06518, EC 3.5.1.23). Catalysed by neutral ceramidase: Putative neutral/alkaline ceramidase, LEPBI_I2752.
- Phytosphingosine <=> Phytoceramide. Phytoceramide + H2O <=> Fatty acid + Phytosphingosine (R06528, EC 3.5.1.23). Catalysed by neutral ceramidase: Putative neutral/alkaline ceramidase, LEPBI_I2752.
- Reduced FMN <=> Prenylated FMNH2. Dimethylallyl phosphate + Reduced FMN <=> Prenylated FMNH2 + Orthophosphate (R11225, EC 2.5.1.129). Catalysed by flavin prenyltransferase: ubiX.
- Molybdoenzyme molybdenum cofactor <=> Guanylyl molybdenum cofactor. Molybdoenzyme molybdenum cofactor + GTP <=> Guanylyl molybdenum cofactor + Diphosphate (R11581, EC 2.7.7.77). Catalysed by molybdenum cofactor guanylyltransferase: LEPBI_I2777.
- Propanoate <=> Propanoyl-CoA. ATP + Propanoate + CoA <=> AMP + Diphosphate + Propanoyl-CoA (R00925, EC 6.2.1.1). Catalysed by acetyl-CoA synthetase: acsA.
- D-Tagatose 6-phosphate <=> D-Tagatose 1,6-bisphosphate. D-Tagatose 6-phosphate + ATP <=> D-Tagatose 1,6-bisphosphate + ADP (R03236, EC 2.7.1.11). Catalysed by 6-phosphofructokinase 1: LEPBI_II0179.
- D-Tagatose 6-phosphate <=> D-Tagatose 1,6-bisphosphate. CTP + D-Tagatose 6-phosphate <=> CDP + D-Tagatose 1,6-bisphosphate (R03237, EC 2.7.1.11). Catalysed by 6-phosphofructokinase 1: LEPBI_II0179.
- D-Tagatose 6-phosphate <=> D-Tagatose 1,6-bisphosphate. UTP + D-Tagatose 6-phosphate <=> UDP + D-Tagatose 1,6-bisphosphate (R03238, EC 2.7.1.11). Catalysed by 6-phosphofructokinase 1: LEPBI_II0179.
- D-Tagatose 6-phosphate <=> D-Tagatose 1,6-bisphosphate. ITP + D-Tagatose 6-phosphate <=> IDP + D-Tagatose 1,6-bisphosphate (R03239, EC 2.7.1.11). Catalysed by 6-phosphofructokinase 1: LEPBI_II0179.
- myo-Inositol 4-phosphate <=> myo-Inositol. myo-Inositol 4-phosphate + H2O <=> myo-Inositol + Orthophosphate (R01186, EC 3.1.3.25). Catalysed by myo-inositol-1(or 4)-monophosphatase: LEPBI_I0026, cysQ, suhB.
- 4-Aminobutyraldehyde <=> 4-Aminobutanoate. 4-Aminobutyraldehyde + NADP+ + H2O <=> 4-Aminobutanoate + NADPH + H+ (R01986, EC 1.2.1.3). Catalysed by aldehyde dehydrogenase (NAD+): LEPBI_I2943.
- 4-Aminobutyraldehyde <=> 4-Aminobutanoate. 4-Aminobutyraldehyde + NAD+ + H2O <=> 4-Aminobutanoate + NADH + H+ (R02549, EC 1.2.1.3). Catalysed by aldehyde dehydrogenase (NAD+): LEPBI_I2943.
- 3,4-Dihydroxymandelaldehyde <=> 3,4-Dihydroxyphenylethyleneglycol. 3,4-Dihydroxyphenylethyleneglycol + NAD+ <=> 3,4-Dihydroxymandelaldehyde + NADH + H+ (R04880, EC 1.1.1.1). Catalysed by alcohol dehydrogenase, propanol-preferring: LEPBI_I3293.
- UDP-L-arabinose <=> UDP-L-arabinofuranose (R09009, EC 5.4.99.9). Catalysed by UDP-galactopyranose mutase: glf.
- Raffinose <=> Sucrose. Raffinose + H2O <=> D-Galactose + Sucrose (R01103, EC 3.2.1.22). Catalysed by alpha-galactosidase: LEPBI_I0772.
- Melibiose <=> D-Glucose. Melibiose + H2O <=> D-Galactose + D-Glucose (R01101, EC 3.2.1.22). Catalysed by alpha-galactosidase: LEPBI_I0772.
- D-Gal alpha 1->6D-Gal alpha 1->6D-Glucose <=> D-Galactose. D-Gal alpha 1->6D-Gal alpha 1->6D-Glucose + H2O <=> D-Galactose + Melibiose (R05549, EC 3.2.1.22). Catalysed by alpha-galactosidase: LEPBI_I0772.
- Raffinose <=> Stachyose. Stachyose + H2O <=> Raffinose + D-Galactose (R03634, EC 3.2.1.22). Catalysed by alpha-galactosidase: LEPBI_I0772.
- sn-Glycerol 3-phosphate <=> Glycerone phosphate. sn-Glycerol 3-phosphate + NAD+ <=> Glycerone phosphate + NADH + H+ (R00842, EC 1.1.1.94). Catalysed by glycerol-3-phosphate dehydrogenase (NAD(P)+): gpsA2 (LEPBI_I0345).
- sn-Glycerol 3-phosphate <=> Glycerone phosphate. sn-Glycerol 3-phosphate + NADP+ <=> Glycerone phosphate + NADPH + H+ (R00844, EC 1.1.1.94). Catalysed by glycerol-3-phosphate dehydrogenase (NAD(P)+): gpsA2.
- sn-Glycerol 3-phosphate <=> Glycerol. ATP + Glycerol <=> ADP + sn-Glycerol 3-phosphate (R00847, EC 2.7.1.30). Catalysed by glycerol kinase: glpK (LEPBI_I1323).
- sn-Glycerol 3-phosphate <=> Glycerone phosphate. sn-Glycerol 3-phosphate + FAD <=> Glycerone phosphate + FADH2 (R00848, EC 1.1.5.3). Catalysed by glycerol-3-phosphate dehydrogenase: LEPBI_I0747, glpD (LEPBI_I1569), glpD (LEPBI_II0041).
- sn-Glycerol 3-phosphate <=> 1-Acyl-sn-glycerol 3-phosphate. Acyl phosphate + sn-Glycerol 3-phosphate <=> 1-Acyl-sn-glycerol 3-phosphate + Orthophosphate (R12241, EC 2.3.1.275). Catalysed by acyl phosphate:glycerol-3-phosphate acyltransferase: Conserved hypothetical protein (LEPBI_I1413).
- Acylglycerone phosphate <=> O-Alkylglycerone phosphate. Acylglycerone phosphate + Long-chain alcohol <=> O-Alkylglycerone phosphate + Long-chain acid anion (R04311, EC 2.5.1.26). Catalysed by alkyldihydroxyacetonephosphate synthase: eapA (LEPBI_II0038).
- 3-(Methylthio)propanoate <=> 1,2-Dihydroxy-5-(methylthio)pent-1-en-3-one. 1,2-Dihydroxy-5-(methylthio)pent-1-en-3-one + Oxygen <=> 3-(Methylthio)propanoate + Formate + CO (R07363, EC 1.13.11.53). Catalysed by 1,2-dihydroxy-3-keto-5-methylthiopentene dioxygenase: LEPBI_I1308.
- 1-Aminocyclopropane-1-carboxylate <=> 2-Oxobutanoate. 1-Aminocyclopropane-1-carboxylate + H2O <=> 2-Oxobutanoate + Ammonia (R00997, EC 3.5.99.7). Catalysed by 1-aminocyclopropane-1-carboxylate deaminase: LEPBI_I1702.
- Lactosylceramide <=> Globotriaosylceramide. H2O + Globotriaosylceramide <=> D-Galactose + Lactosylceramide (R05961, EC 3.2.1.22). Catalysed by alpha-galactosidase: LEPBI_I0772.
- Ethanolamine <=> Acetaldehyde. Ethanolamine <=> Acetaldehyde + Ammonia (R00749, EC 4.3.1.7). Catalysed by ethanolamine ammonia-lyase large subunit: eutB (LEPBI_I2493); ethanolamine ammonia-lyase small subunit: eutC (LEPBI_I2492).
- CDP-diacylglycerol <=> Phosphatidylglycerophosphate. CDP-diacylglycerol + sn-Glycerol 3-phosphate <=> CMP + Phosphatidylglycerophosphate (R01801, EC 2.7.8.5). Catalysed by CDP-diacylglycerol---glycerol-3-phosphate 3-phosphatidyltransferase: pgsA (LEPBI_I1554).
- CDP-diacylglycerol + Phosphatidylglycerol <=> Cardiolipin. Phosphatidylglycerol + CDP-diacylglycerol <=> Cardiolipin + CMP (R02030, EC 2.7.8.41). Catalysed by cardiolipin synthase (CMP-forming): LEPBI_I1397.
- D-Glucose 6-phosphate <=> D-Glucose. ATP + D-Glucose <=> ADP + D-Glucose 6-phosphate (R00299, EC 2.7.1.2). Catalysed by glucokinase: gclK.
- D-Glucose 6-phosphate <=> D-Fructose 6-phosphate (R00771, EC 5.3.1.9). Catalysed by glucose-6-phosphate isomerase: pgi.
- Glutathione <=> Cys-Gly. Glutathione + H2O <=> Cys-Gly + L-Glutamate (R00494, EC 3.4.19.13). Catalysed by gamma-glutamyltranspeptidase / glutathione hydrolase: ggtA (LEPBI_I1914), ggtB (LEPBI_I3178).
- Cys-Gly <=> Glycine + L-Cysteine. Cys-Gly + H2O <=> L-Cysteine + Glycine (R00899, EC 3.4.11.1, 3.4.11.2). Catalysed by leucyl aminopeptidase: pepA (LEPBI_I0450); aminopeptidase N: pepN1 (LEPBI_I1880), pepN2 (LEPBI_I3417).
- Glutathione <=> (5-L-Glutamyl)-L-amino acid. Glutathione + L-Amino acid <=> Cys-Gly + (5-L-Glutamyl)-L-amino acid (R01262, EC 2.3.2.2). Catalysed by gamma-glutamyltranspeptidase / glutathione hydrolase: ggtA, ggtB.
- Glutathione <=> R-S-Glutathione. RX + Glutathione <=> Halide + R-S-Glutathione (R03522, EC 2.5.1.18). Catalysed by glutathione S-transferase: gstA (LEPBI_I0297), LEPBI_I0700, LEPBI_I1481, LEPBI_I1908, LEPBI_I2067, LEPBI_I2267.
- R-S-Glutathione <=> R-S-Cysteinylglycine. R-S-Glutathione + H2O <=> R-S-Cysteinylglycine + L-Glutamate (R03916, EC 2.3.2.2). Catalysed by gamma-glutamyltranspeptidase / glutathione hydrolase: ggtA, ggtB.
- R-S-Cysteinylglycine <=> S-Substituted L-cysteine. R-S-Cysteinylglycine + H2O <=> S-Substituted L-cysteine + Glycine (R04951, EC 3.4.11.1, 3.4.11.2). Catalysed by leucyl aminopeptidase: pepA; aminopeptidase N: pepN1, pepN2.
- Glutathione disulfide <=> Glutathione. Hydrogen peroxide + 2 Glutathione <=> Glutathione disulfide + 2 H2O (R00274, EC 1.11.1.9). Catalysed by glutathione peroxidase: LEPBI_I0635, gpo (LEPBI_I0796).
- L-Fuculose 1-phosphate <=> Glycerone phosphate. L-Fuculose 1-phosphate <=> Glycerone phosphate + (S)-Lactaldehyde (R02262, EC 4.1.2.17). Catalysed by L-fuculose-phosphate aldolase: LEPBI_I1551.
- Nitroalkane <=> Nitrite. Ethylnitronate + Oxygen + Reduced FMN <=> Acetaldehyde + Nitrite + FMN + H2O (R00025, EC 1.13.12.16). Catalysed by nitronate monooxygenase: LEPBI_I3296.
- Peptide <=> L-Proline. Peptide + H2O <=> L-Proline + Peptide (R00135, EC 3.4.11.5). Catalysed by proline iminopeptidase: LEPBI_I1145.
- ITP <=> IMP. ITP + H2O <=> IMP + Diphosphate (R00720, EC 3.6.1.66). Catalysed by XTP/dITP diphosphohydrolase: LEPBI_I2667; nucleoside triphosphate diphosphatase: LEPBI_I0654.
- ITP <=> IDP. ATP + IDP <=> ADP + ITP (R00722, EC 2.7.4.6). Catalysed by nucleoside-diphosphate kinase: ndk.
- Ethanol <=> Acetaldehyde. Ethanol + NAD+ <=> Acetaldehyde + NADH + H+ (R00754, EC 1.1.1.1). Catalysed by alcohol dehydrogenase, propanol-preferring: LEPBI_I3293.
- Dolichyl phosphate D-mannose <=> GDP-mannose + Dolichyl phosphate. GDP-mannose + Dolichyl phosphate <=> GDP + Dolichyl phosphate D-mannose (R01009, EC 2.4.1.83). Catalysed by dolichol-phosphate mannosyltransferase: LEPBI_I2281, LEPBI_II0121.
- ADP-ribose <=> D-Ribose 5-phosphate. ADP-ribose + H2O <=> AMP + D-Ribose 5-phosphate (R01054, EC 3.6.1.13, 3.6.1.-). Catalysed by ADP-ribose diphosphatase: LEPBI_I2068.
- O-Acetyl-L-homoserine <=> L-Homocysteine. O-Acetyl-L-homoserine + Hydrogen sulfide <=> L-Homocysteine + Acetate (R01287, EC 2.5.1.49). Catalysed by O-acetylhomoserine (thiol)-lyase: metY.
- Acyl-[acyl-carrier protein] <=> trans-2,3-Dehydroacyl-[acyl-carrier protein]. Acyl-[acyl-carrier protein] + NADP+ <=> trans-2,3-Dehydroacyl-[acyl-carrier protein] + NADPH + H+ (R01404, EC 1.3.1.10). Catalysed by enoyl-[acyl-carrier protein] reductase I: LEPBI_I1195.
- Cob(I)alamin <=> Cobamide coenzyme. ATP + Cob(I)alamin <=> Triphosphate + Cobamide coenzyme (R01492, EC 2.5.1.17). Catalysed by cob(I)alamin adenosyltransferase: LEPBI_I1871.
- Deoxycytidine <=> dCMP. dCMP + H2O <=> Deoxycytidine + Orthophosphate (R01664, EC 3.1.3.5). Catalysed by 5'/3'-nucleotidase: surE.
- Pyridoxal <=> Pyridoxamine. Pyridoxamine + H2O + Oxygen <=> Pyridoxal + Ammonia + Hydrogen peroxide (R01710, EC 1.4.3.5). Catalysed by pyridoxamine 5'-phosphate oxidase: pdxH.
- Pyridoxal <=> Pyridoxine. Pyridoxine + Oxygen <=> Pyridoxal + Hydrogen peroxide (R01711, EC 1.4.3.5). Catalysed by pyridoxamine 5'-phosphate oxidase: pdxH.
- (R)-S-Lactoylglutathione <=> (R)-Lactate. (R)-S-Lactoylglutathione + H2O <=> Glutathione + (R)-Lactate (R01736, EC 3.1.2.6). Catalysed by hydroxyacylglutathione hydrolase: LEPBI_I1900.
- O-Acetyl-L-homoserine <=> L-Homoserine. Acetyl-CoA + L-Homoserine <=> CoA + O-Acetyl-L-homoserine (R01776, EC 2.3.1.31). Catalysed by homoserine O-acetyltransferase/O-succinyltransferase: metX.
- O-Acetyl-L-homoserine <=> L-Homocysteine. O-Acetyl-L-homoserine + Thiosulfate + Thioredoxin + H+ <=> L-Homocysteine + Sulfite + Thioredoxin disulfide + Acetate (R02026). Catalysed by O-acetylhomoserine (thiol)-lyase: metY.
- Imidazole-4-acetaldehyde <=> Imidazole-4-acetate. Imidazole-4-acetaldehyde + NAD+ + H2O <=> Imidazole-4-acetate + NADH + H+ (R04065, EC 1.2.1.3). Catalysed by aldehyde dehydrogenase (NAD+): LEPBI_I2943.
- Nicotinamide-beta-riboside <=> Nicotinamide D-ribonucleotide. Nicotinamide D-ribonucleotide + H2O <=> Nicotinamide-beta-riboside + Orthophosphate (R02323, EC 3.1.3.5). Catalysed by 5'/3'-nucleotidase: surE.
- Nicotinamide D-ribonucleotide <=> NAD+. NAD+ + H2O <=> AMP + Nicotinamide D-ribonucleotide (R00103, EC 3.6.1.9). Catalysed by nucleoside triphosphate diphosphatase: LEPBI_I0654.
- Nicotinamide D-ribonucleotide <=> NAD+. ATP + Nicotinamide D-ribonucleotide <=> Diphosphate + NAD+ (R00137, EC 2.7.7.1, 2.7.7.18). Catalysed by nicotinate-nucleotide adenylyltransferase: LEPBI_I1779; HTH-type transcriptional regulator, transcriptional repressor of NAD biosynthesis genes: LEPBI_I2702.
- Nicotinamide-beta-riboside <=> Nicotinamide D-ribonucleotide. ATP + Nicotinamide-beta-riboside <=> ADP + Nicotinamide D-ribonucleotide (R02324, EC 2.7.1.22). Catalysed by HTH-type transcriptional regulator, transcriptional repressor of NAD biosynthesis genes: LEPBI_I2702.
- Deoxyuridine <=> dUMP. dUMP + H2O <=> Deoxyuridine + Orthophosphate (R02102, EC 3.1.3.5). Catalysed by 5'/3'-nucleotidase: surE.
- (R)-S-Lactoylglutathione <=> Methylglyoxal. (R)-S-Lactoylglutathione <=> Glutathione + Methylglyoxal (R02530, EC 4.4.1.5). Catalysed by lactoylglutathione lyase: gloA (LEPBI_I0762), LEPBI_I1492, LEPBI_I2164.
- beta-D-Fructose 6-phosphate <=> alpha-D-Glucose 6-phosphate. alpha-D-Glucose 6-phosphate <=> beta-D-Fructose 6-phosphate (R02740, EC 5.3.1.9). Catalysed by glucose-6-phosphate isomerase: pgi.
- 3-Oxoacyl-[acyl-carrier protein] <=> (3R)-3-Hydroxyacyl-[acyl-carrier protein]. (3R)-3-Hydroxyacyl-[acyl-carrier protein] + NADP+ <=> 3-Oxoacyl-[acyl-carrier protein] + NADPH + H+ (R02767, EC 1.1.1.100). Catalysed by 3-oxoacyl-[acyl-carrier protein] reductase: fabG4, fabG3b, fabG3a, fabG.
- UDP-N-acetylmuramoyl-L-alanine <=> UDP-N-acetylmuramoyl-L-alanyl-D-glutamate. ATP + UDP-N-acetylmuramoyl-L-alanine + D-Glutamate <=> ADP + Orthophosphate + UDP-N-acetylmuramoyl-L-alanyl-D-glutamate (R02783, EC 6.3.2.9). Catalysed by UDP-N-acetylmuramoylalanine--D-glutamate ligase: murD (LEPBI_I1196).
- UDP-N-acetylmuramoyl-L-alanyl-gamma-D-glutamyl-L-lysine <=> UDPMurNAc(oyl-L-Ala-D-gamma-Glu-L-Lys-D-Ala-D-Ala). ATP + UDP-N-acetylmuramoyl-L-alanyl-gamma-D-glutamyl-L-lysine + D-Alanyl-D-alanine <=> ADP + Orthophosphate + UDPMurNAc(oyl-L-Ala-D-gamma-Glu-L-Lys-D-Ala-D-Ala) (R04573, EC 6.3.2.10). Catalysed by UDP-N-acetylmuramoyl-tripeptide--D-alanyl-D-alanine ligase: murF.
- UDPMurNAc(oyl-L-Ala-D-gamma-Glu-L-Lys-D-Ala-D-Ala) <=> MurAc(oyl-L-Ala-D-gamma-Glu-L-Lys-D-Ala-D-Ala)-diphospho-undecaprenol. UDPMurNAc(oyl-L-Ala-D-gamma-Glu-L-Lys-D-Ala-D-Ala) + di-trans,poly-cis-Undecaprenyl phosphate <=> UMP + MurAc(oyl-L-Ala-D-gamma-Glu-L-Lys-D-Ala-D-Ala)-diphospho-undecaprenol (R05629, EC 2.7.8.13). Catalysed by phospho-N-acetylmuramoyl-pentapeptide-transferase: mraY.
- MurAc(oyl-L-Ala-D-gamma-Glu-L-Lys-D-Ala-D-Ala)-diphospho-undecaprenol <=> Undecaprenyl-diphospho-N-acetylmuramoyl-(N-acetylglucosamine)-L-alanyl-gamma-D-glutamyl-L-lysyl-D-alanyl-D-alanine. MurAc(oyl-L-Ala-D-gamma-Glu-L-Lys-D-Ala-D-Ala)-diphospho-undecaprenol + UDP-N-acetyl-alpha-D-glucosamine <=> Undecaprenyl-diphospho-N-acetylmuramoyl-(N-acetylglucosamine)-L-alanyl-gamma-D-glutamyl-L-lysyl-D-alanyl-D-alanine + UDP (R05662, EC 2.4.1.227). Catalysed by UDP-N-acetylglucosamine--N-acetylmuramyl-(pentapeptide) pyrophosphoryl-undecaprenol N-acetylglucosamine transferase: murG.
- XTP <=> Xanthosine 5'-phosphate. XTP + H2O <=> Xanthosine 5'-phosphate + Diphosphate (R02720, EC 3.6.1.66). Catalysed by XTP/dITP diphosphohydrolase: LEPBI_I2667.
- Pantetheine <=> Pantetheine 4'-phosphate. ATP + Pantetheine <=> ADP + Pantetheine 4'-phosphate (R02971, EC 2.7.1.33). Catalysed by type III pantothenate kinase: LEPBI_I3272.
- UDP-N-acetylmuramoyl-L-alanine <=> UDP-N-acetylmuramate. ATP + UDP-N-acetylmuramate + L-Alanine <=> ADP + Orthophosphate + UDP-N-acetylmuramoyl-L-alanine (R03193, EC 6.3.2.8). Catalysed by UDP-N-acetylmuramate--alanine ligase: murC (LEPBI_I1756).
- 4-Trimethylammoniobutanal <=> 4-Trimethylammoniobutanoate. 4-Trimethylammoniobutanal + NAD+ + H2O <=> 4-Trimethylammoniobutanoate + NADH + H+ (R03283, EC 1.2.1.3). Catalysed by aldehyde dehydrogenase (NAD+): LEPBI_I2943.
- 3'-AMP <=> Adenosine. 3'-AMP + H2O <=> Adenosine + Orthophosphate (R01562, EC 3.1.3.6). Catalysed by 5'/3'-nucleotidase: surE.
- 3'-UMP <=> Uridine. 3'-UMP + H2O <=> Uridine + Orthophosphate (R01877, EC 3.1.3.6). Catalysed by 5'/3'-nucleotidase: surE.
- Carbamate <=> Carbamoyl phosphate. ATP + Carbamate <=> ADP + Carbamoyl phosphate (R01395, EC 6.3.5.5). Catalysed by carbamoyl-phosphate synthase large subunit: carB; carbamoyl-phosphate synthase small subunit: carA.
- D-Allose 6-phosphate <=> D-Allulose 6-phosphate (R09030, EC 5.3.1.6). Catalysed by ribose 5-phosphate isomerase B: rpiB.
- L-Selenocysteine <=> L-Alanine + Hydrogen selenide. L-Selenocysteine + Reduced acceptor <=> Hydrogen selenide + L-Alanine + Acceptor (R03599, EC 4.4.1.16). Catalysed by cysteine desulfurase / selenocysteine lyase: sufS (LEPBI_I1917), csdB (LEPBI_II0166).
- Phylloquinone <=> Phylloquinol. Phylloquinone + NADH + H+ <=> Phylloquinol + NAD+ (R03816, EC 1.6.5.2). Catalysed by NAD(P)H dehydrogenase (quinone): LEPBI_I0615.
- Glutaminyl-tRNA <=> L-Glutamyl-tRNA(Gln). Glutaminyl-tRNA + L-Glutamate + Orthophosphate + ADP <=> L-Glutamyl-tRNA(Gln) + L-Glutamine + ATP + H2O (R03905, EC 6.3.5.7). Catalysed by aspartyl-tRNA(Asn)/glutamyl-tRNA(Gln) amidotransferase subunit A: gatA (LEPBI_I1730); aspartyl-tRNA(Asn)/glutamyl-tRNA(Gln) amidotransferase subunit B: gatB (LEPBI_I2941); aspartyl-tRNA(Asn)/glutamyl-tRNA(Gln) amidotransferase subunit C: gatC (LEPBI_I1731).
- L-Glutamyl-tRNA(Gln) <=> L-Glutamate. ATP + L-Glutamate + tRNA(Gln) <=> AMP + Diphosphate + L-Glutamyl-tRNA(Gln) (R03651, EC 6.1.1.24). Catalysed by nondiscriminating glutamyl-tRNA synthetase: gltX.
- 3'-CMP <=> Cytidine. 3'-CMP + H2O <=> Cytidine + Orthophosphate (R02370, EC 3.1.3.6). Catalysed by 5'/3'-nucleotidase: surE.
- alpha-D-Galactosyl-(1->4)-beta-D-galactosyl-(1->4)-beta-D-glucosyl-(1<->1)-ceramide <=> Lactosylceramide. alpha-D-Galactosyl-(1->4)-beta-D-galactosyl-(1->4)-beta-D-glucosyl-(1<->1)-ceramide + H2O <=> D-Galactose + Lactosylceramide (R03618, EC 3.2.1.22). Catalysed by alpha-galactosidase: LEPBI_I0772.
- 2-Methylbut-2-enoyl-CoA <=> (S)-2-Methylbutanoyl-CoA. (S)-2-Methylbutanoyl-CoA + Acceptor <=> 2-Methylbut-2-enoyl-CoA + Reduced acceptor (R03172, EC 1.3.8.7). Catalysed by acyl-CoA dehydrogenase: acdA2, LEPBI_I2302, LEPBI_I3333.
- Phenylpropanoate <=> cis-3-(Carboxy-ethyl)-3,5-cyclo-hexadiene-1,2-diol. Phenylpropanoate + Oxygen + NADH + H+ <=> cis-3-(Carboxy-ethyl)-3,5-cyclo-hexadiene-1,2-diol + NAD+ (R06782, EC 1.14.12.19). Catalysed by 3-phenylpropionate/trans-cinnamate dioxygenase ferredoxin component: LEPBI_I1918.
- 5-Hydroxyindoleacetaldehyde <=> 5-Hydroxyindoleacetate. 5-Hydroxyindoleacetaldehyde + NAD+ + H2O <=> 5-Hydroxyindoleacetate + H+ + NADH (R04903, EC 1.2.1.3). Catalysed by aldehyde dehydrogenase (NAD+): LEPBI_I2943.
- Selenohomocysteine <=> L-Selenomethionine. Selenohomocysteine + 5-Methyltetrahydropteroyltri-L-glutamate <=> L-Selenomethionine + Tetrahydropteroyltri-L-glutamate (R09365, EC 2.1.1.13). Catalysed by 5-methyltetrahydrofolate--homocysteine methyltransferase: metH.
- L-Selenomethionine <=> Selenomethionyl-tRNA(Met). ATP + L-Selenomethionine + tRNA(Met) <=> AMP + Diphosphate + Selenomethionyl-tRNA(Met) (R04773, EC 6.1.1.10). Catalysed by methionyl-tRNA synthetase: metG (LEPBI_I3307).
- Guanosine 3'-phosphate <=> Guanosine. Guanosine 3'-phosphate + H2O <=> Guanosine + Orthophosphate (R02148, EC 3.1.3.6). Catalysed by 5'/3'-nucleotidase: surE.
- trans-3-Chloroacrylic acid <=> trans-3-Chloroallyl aldehyde. trans-3-Chloroallyl aldehyde + H2O <=> trans-3-Chloroacrylic acid + 2 H+ (R05237, EC 1.2.1.3). Catalysed by aldehyde dehydrogenase (NAD+): LEPBI_I2943.
- trans-3-Chloroallyl aldehyde <=> trans-3-Chloro-2-propene-1-ol. trans-3-Chloro-2-propene-1-ol + NAD+ <=> trans-3-Chloroallyl aldehyde + NADH + H+ (R05233, EC 1.1.1.1). Catalysed by alcohol dehydrogenase, propanol-preferring: LEPBI_I3293.
- cis-3-Chloroacrylic acid <=> cis-3-Chloroallyl aldehyde. cis-3-Chloroallyl aldehyde + H2O <=> cis-3-Chloroacrylic acid + 2 H+ (R05238, EC 1.2.1.3). Catalysed by aldehyde dehydrogenase (NAD+): LEPBI_I2943.
- cis-3-Chloroallyl aldehyde <=> cis-3-Chloro-2-propene-1-ol. cis-3-Chloro-2-propene-1-ol + NAD+ <=> cis-3-Chloroallyl aldehyde + NADH + H+ (R05234, EC 1.1.1.1). Catalysed by alcohol dehydrogenase, propanol-preferring: LEPBI_I3293.
- Chloroacetic acid <=> Chloroacetaldehyde. Chloroacetaldehyde + NAD+ + H2O <=> Chloroacetic acid + NADH + H+ (R05286, EC 1.2.1.3). Catalysed by aldehyde dehydrogenase (NAD+): LEPBI_I2943.
- (R)-Lipoate <=> Lipoyl-AMP. ATP + (R)-Lipoate <=> Diphosphate + Lipoyl-AMP (R07770, EC 6.3.1.20). Catalysed by lipoate---protein ligase: LEPBI_I1007.
- Propan-2-ol <=> Acetone. Propan-2-ol + NAD+ <=> Acetone + NADH + H+ (R10703, EC 1.1.1.-). Catalysed by alcohol dehydrogenase: LEPBI_I3053.
- (S)-2-Aminobutanoate <=> 2-Oxobutanoate. (S)-2-Aminobutanoate + 2-Oxoglutarate <=> 2-Oxobutanoate + L-Glutamate (R10991, EC 2.6.1.42). Catalysed by branched-chain amino acid aminotransferase: ilvE.
- (S)-2-Aminobutanoate <=> gamma-L-Glutamyl-L-2-aminobutyrate. ATP + L-Glutamate + (S)-2-Aminobutanoate <=> ADP + Orthophosphate + gamma-L-Glutamyl-L-2-aminobutyrate (R10993, EC 6.3.2.2). Catalysed by glutamate---cysteine ligase: gshA.
- (R)-Lipoate <=> Enzyme N6-(lipoyl)lysine. ATP + (R)-Lipoate + [Lipoyl-carrier protein]-L-lysine <=> Protein N6-(lipoyl)lysine + AMP + Diphosphate (R11143, EC 6.3.1.20). Catalysed by lipoate---protein ligase: LEPBI_I1007.
- H. pylori KDO2-lipid IVA <=> Stearoyl-KDO2-lipid IVA. Octadecanoyl-[acyl-carrier protein] + H. pylori KDO2-lipid IVA <=> Stearoyl-KDO2-lipid IVA + Acyl-carrier protein (R12193, EC 2.3.1.-). Catalysed by Kdo2-lipid IVA lauroyltransferase/acyltransferase: LEPBI_I3234.
- Acyl-[acyl-carrier protein] <=> Acyl phosphate. Acyl-[acyl-carrier protein] + Orthophosphate <=> Acyl phosphate + Acyl-carrier protein (R12240, EC 2.3.1.274). Catalysed by phosphate acyltransferase: plsX (LEPBI_I2591).
- (R)-Lipoate <=> Lipoylprotein. ATP + (R)-Lipoate + Glycine cleavage system H <=> Lipoylprotein + AMP + Diphosphate (R12433, EC 6.3.1.20). Catalysed by lipoate---protein ligase: LEPBI_I1007.
- Dihydrolipoate <=> Dihydrolipoyl-AMP. ATP + Dihydrolipoate <=> Dihydrolipoyl-AMP + Diphosphate (R12434). Catalysed by lipoate---protein ligase: LEPBI_I1007.

Other genes on the map
- Putative cytochrome c oxidase (LEPBI_II0064): putative membrane protein [K00404; EC 7.1.1.9]
- LEPBI_II0063: Putative cytochrome oxidase subunit II [K00405]
- LEPBI_II0061: Putative cytochrome c oxidase, subunit III [K00406]
- Acyl-CoA desaturase (LEPBI_I0188): putative membrane protein [K00507; EC 1.14.19.1]
- Fatty acid desaturase (LEPBI_I2902): putative membrane protein [K00507; EC 1.14.19.1]
- atpB (LEPBI_I0801): ATP synthase F0, A subunit; putative membrane protein; putative signal peptide [K02108]
- atpF (LEPBI_I0803): ATP synthase F0, B subunit [K02109]
- atpE (LEPBI_I0802): ATP synthase F0, C subunit (Lipid-binding protein) [K02110]
- atpA (LEPBI_I0805): ATP synthase F1, alpha subunit [K02111; EC 7.1.2.2, 7.2.2.1]
- atpD (LEPBI_I0807): ATP synthase F1, beta subunit [K02112; EC 7.1.2.2, 7.2.2.1]
- atpH (LEPBI_I0804): ATP synthase F1, delta subunit [K02113]
- atpC (LEPBI_I0808): ATP synthase F1, epsilon subunit [K02114]
- atpG (LEPBI_I0806): ATP synthase F1, gamma subunit [K02115]
- ctaD (LEPBI_I2683): Cytochrome c oxidase polypeptide I (Cytochrome aa3 subunit 1; Oxidase aa(3) subunit 1); putative membrane protein [K02274; EC 7.1.1.9]
- ctaC (LEPBI_I2684): Cytochrome c oxidase polypeptide II (Cytochrome aa3 subunit 2; Oxidase aa(3) subunit 2) [K02275; EC 7.1.1.9]
- ctaE (LEPBI_I2682): Cytochrome c oxidase polypeptide III (Cytochrome aa3 subunit 3; Oxidase aa(3) subunit 3) [K02276; EC 7.1.1.9]
- ctaF (LEPBI_I2681): Cytochrome c oxidase polypeptide IVB (Cytochrome aa3 subunit 4B; Caa-3605 subunit 4B) [K02277; EC 7.1.1.9]
- LEPBI_I3436: Putative ferredoxin--NADP reductase [K02641; EC 1.18.1.2]
- LEPBI_I1789: Putative ADP-heptose:LPS heptosyltransferase II [K02843; EC 2.4.99.24]
- LEPBI_I1071: Putative NAD(FAD)-dependent dehydrogenase [K03885; EC 1.6.5.9]
- ndh (LEPBI_II0021): NADH dehydrogenase [K03885; EC 1.6.5.9]
- mrcA (LEPBI_I0637): Penicillin-binding protein 1A (PBP-1a; PBP1a) [K05366; EC 2.4.99.28, 3.4.16.4]
- LEPBI_I1010: Putative penicillin-binding protein 1A [K05366; EC 2.4.99.28, 3.4.16.4]
- LEPBI_I1432: Putative Penicillin-binding protein 1A (PBP-1a; PBP1a) [K05366; EC 2.4.99.28, 3.4.16.4]
- pbpC (LEPBI_I0534): Penicillin-binding protein 1C, transpeptidase and transglycosylase [K05367; EC 2.4.99.28]
- LEPBI_I3004: Putative penicillin-binding protein (Peptidoglycan glycosyltransferase) [K05367; EC 2.4.99.28]
- mrdA (LEPBI_I3075): Penicillin-binding protein 2 [K05515; EC 3.4.16.4]
- LEPBI_I3206: Putative alpha-glucosidase II [K15922; EC 3.2.1.199]
- LEPBI_I3104: Putative fatty acid desaturase [K22769; EC 1.14.19.-]
- LEPBI_I3105: Putative ferredoxin--NAD(+) reductase [K22770]

Modules complete in this genome
- Lysine biosynthesis, DAP aminotransferase pathway, aspartate => lysine (M00527)
- Valine/isoleucine biosynthesis, pyruvate => valine / 2-oxobutanoate => isoleucine (M00019)
- Serine biosynthesis, glycerate-3P => serine (M00020)
- Cysteine biosynthesis, serine => cysteine (M00021)
- Tryptophan biosynthesis, chorismate => tryptophan (M00023)
- Ornithine biosynthesis, glutamate => ornithine (M00028)
- De novo purine biosynthesis, PRPP + glutamine => IMP (M00048)
- Adenine ribonucleotide biosynthesis, IMP => ADP,ATP (M00049)
- Guanine ribonucleotide biosynthesis, IMP => GDP,GTP (M00050)
- Pyrimidine ribonucleotide biosynthesis, UMP => UDP/UTP,CDP/CTP (M00052)
- Deoxyribonucleotide biosynthesis, ADP/GDP/CDP/UDP => dATP/dGTP/dCTP/dUTP (M00053)
- beta-Oxidation, acyl-CoA synthesis (M00086)
- Citrate cycle, first carbon oxidation, oxaloacetate => 2-oxoglutarate (M00010)
- Citrate cycle, second carbon oxidation, 2-oxoglutarate => oxaloacetate (M00011)
- Glycolysis, core module involving three-carbon compounds (M00002)
- Gluconeogenesis, oxaloacetate => fructose-6P (M00003)
- PRPP biosynthesis, ribose-5P => PRPP (M00005)
- Glycolysis (Embden-Meyerhof pathway), glucose => pyruvate (M00001)
- NAD biosynthesis, aspartate => quinolinate => NAD (M00115)
- Pantothenate biosynthesis, valine/L-aspartate => pantothenate (M00119)
- Pentose phosphate pathway, non-oxidative phase, fructose-6P => ribose-5P (M00007)
- Citrate cycle (TCA cycle, Krebs cycle) (M00009)
- Proline biosynthesis, glutamate => proline (M00015)
- Threonine biosynthesis, aspartate => homoserine => threonine (M00018)
- Coenzyme A biosynthesis, pantothenate => CoA (M00120)
- Biotin biosynthesis, pimeloyl-ACP/CoA => biotin (M00123)
- Isoleucine biosynthesis, pyruvate => 2-oxobutanoate (M00535)
- Cytochrome c oxidase, prokaryotes (M00155)
- UDP-Glc biosynthesis, Glc => UDP-Glc (M00549)
- Glycine cleavage system (M00621)
- Isoleucine biosynthesis, threonine => 2-oxobutanoate => isoleucine (M00570)
- F-type ATPase, prokaryotes and chloroplasts (M00157)
- Leucine biosynthesis, 2-oxoisovalerate => 2-oxoisocaproate (M00432)
- CAM (Crassulacean acid metabolism), dark (M00168)
- Pyruvate oxidation, pyruvate => acetyl-CoA (M00307)
- Phosphatidylethanolamine (PE) biosynthesis, PA => PS => PE (M00093)
- Arginine biosynthesis, ornithine => arginine (M00844)
- Glycogen biosynthesis, glucose-1P => glycogen/starch (M00854)
- Lipoic acid biosynthesis, plants and bacteria, octanoyl-ACP => dihydrolipoyl-E2/H (M00881)
- Pyrimidine deoxyribonucleotide biosynthesis, UDP => dTTP (M00938)
- Thiamine salvage pathway, HMP/HET => TMP (M00899)
- GDP-L-Fuc biosynthesis, GDP-Man => GDP-L-Fuc (M01016)
- PreQ1 biosynthesis, GTP => 7-Aminomethyl-7-deazaguanine (M00988)
- GDP-D-Rha4N biosynthesis, Fru-6P => GDP-D-Rha4N (M01006)
- UDP-Galf biosynthesis, UDP-Glc => UDP-Galf (M01004)
- GDP-Man biosynthesis, Fru-6P => GDP-Man (M01000)
- GDP-D-Rha biosynthesis, GDP-Man => GDP-D-Rha (M01018)

Related pathways
- Glycolysis / Gluconeogenesis; Citrate cycle (TCA cycle); Pentose phosphate pathway; Pentose and glucuronate interconversions; Fructose and mannose metabolism; Galactose metabolism; Ascorbate and aldarate metabolism; Fatty acid biosynthesis; Fatty acid degradation; Ubiquinone and other terpenoid-quinone biosynthesis; Oxidative phosphorylation; Arginine biosynthesis; Purine metabolism; Pyrimidine metabolism; Alanine, aspartate and glutamate metabolism; Glycine, serine and threonine metabolism; Monobactam biosynthesis; Cysteine and methionine metabolism; Valine, leucine and isoleucine degradation; Valine, leucine and isoleucine biosynthesis; Lysine biosynthesis; Lysine degradation; Penicillin and cephalosporin biosynthesis; Arginine and proline metabolism; Carbapenem biosynthesis; Histidine metabolism; Tyrosine metabolism; Phenylalanine metabolism; Benzoate degradation; Tryptophan metabolism; Phenylalanine, tyrosine and tryptophan biosynthesis; Novobiocin biosynthesis; beta-Alanine metabolism; Selenocompound metabolism; Cyanoamino acid metabolism; D-Amino acid metabolism; Glutathione metabolism; Starch and sucrose metabolism; Amino sugar and nucleotide sugar metabolism; Streptomycin biosynthesis; Polyketide sugar unit biosynthesis; Acarbose and validamycin biosynthesis; Lipopolysaccharide biosynthesis; O-Antigen nucleotide sugar biosynthesis; Exopolysaccharide biosynthesis; Peptidoglycan biosynthesis; Teichoic acid biosynthesis; Glycerolipid metabolism; Inositol phosphate metabolism; Glycerophospholipid metabolism; alpha-Linolenic acid metabolism; Sphingolipid metabolism; Pyruvate metabolism; Chloroalkane and chloroalkene degradation; Naphthalene degradation; Aminobenzoate degradation; Glyoxylate and dicarboxylate metabolism; Nitrotoluene degradation; Propanoate metabolism; Butanoate metabolism; C5-Branched dibasic acid metabolism; One carbon pool by folate; Methane metabolism; Carbon fixation by Calvin cycle; Other carbon fixation pathways; Thiamine metabolism; Riboflavin metabolism; Vitamin B6 metabolism; Nicotinate and nicotinamide metabolism; Pantothenate and CoA biosynthesis; Biotin metabolism; Lipoic acid metabolism; Folate biosynthesis; Porphyrin metabolism; Terpenoid backbone biosynthesis; Pinene, camphor and geraniol degradation; Nitrogen metabolism; Sulfur metabolism; Biosynthesis of unsaturated fatty acids
